Pyrimidine metabolism in an organism or community that the file does not name
Subsystem of Brevinemataceae_MAG_01__testmultiplegenomes_RAST_fbamodel_SEED_model (TheMEMOLab/SalmonMicrobialGenomeAtlas_SMGA), a genome-scale metabolic model of an organism or community that the file does not name. It holds 24 reactions and 14 genes.
The model file names no subsystems; reactions are grouped by the subsystem or pathway that their identifiers have in BiGG, VMH, KEGG or MetaCyc, so a group may be only a fragment of its pathway.

1. (S)-Dihydroorotate amidohydrolase (rxn01465_c0), EC 3.5.2.3
   H2O + S-Dihydroorotate ⇌ H+ + N-Carbamoyl-L-aspartate  (cytosol_0)
   Genes: Brevinemataceae_MAG_01__testmultiplegenomes.RAST.CDS.579

2. Cytidine-5'-monophosphate phosphohydrolase (rxn00363_c0), EC 3.1.3.5, 3.1.3.91
   H2O + CMP → Phosphate + Cytidine  (cytosol_0)
   Genes: Brevinemataceae_MAG_01__testmultiplegenomes.RAST.CDS.929 or Brevinemataceae_MAG_01__testmultiplegenomes.RAST.CDS.439

3. uracil hydro lyase adding D ribose 5 phosphatepseudouridine 5 phosphate forming (rxn00776_c0), EC 3.2.-.-, 4.2.1.70
   Uracil + ribose-5-phosphate → H2O + Pseudouridine 5'-phosphate  (cytosol_0)
   Genes: Brevinemataceae_MAG_01__testmultiplegenomes.RAST.CDS.935 or Brevinemataceae_MAG_01__testmultiplegenomes.RAST.CDS.408

4. Thymidylate 5'-phosphohydrolase (rxn01145_c0), EC 3.1.3.35, 3.1.3.5
   H2O + dTMP → Phosphate + Thymidine  (cytosol_0)
   Genes: Brevinemataceae_MAG_01__testmultiplegenomes.RAST.CDS.929 or Brevinemataceae_MAG_01__testmultiplegenomes.RAST.CDS.439

5. Carbamoyl-phosphate:L-aspartate carbamoyltransferase (rxn01018_c0), EC 2.1.3.2
   L-Aspartate + Carbamoylphosphate → Phosphate + H+ + N-Carbamoyl-L-aspartate  (cytosol_0)
   Genes: Brevinemataceae_MAG_01__testmultiplegenomes.RAST.CDS.575

6. S dihydroorotate NAD plus oxidoreductase (rxn01361_c0), EC 1.3.1.14, 1.3.3.2
   NAD + S-Dihydroorotate ⇌ NADH + H+ + Orotate  (cytosol_0)
   Genes: Brevinemataceae_MAG_01__testmultiplegenomes.RAST.CDS.576 or Brevinemataceae_MAG_01__testmultiplegenomes.RAST.CDS.577

7. Orotidine 5 phosphate diphosphate phospho alpha D ribosyl transferase (rxn01362_c0), EC 2.4.2.10
   PRPP + Orotate → PPi + H+ + Orotidylic acid  (cytosol_0)
   Genes: Brevinemataceae_MAG_01__testmultiplegenomes.RAST.CDS.580

8. orotidine 5 phosphate carboxy lyase UMP forming (rxn00710_c0), EC 4.1.1.23
   H+ + Orotidylic acid → CO2 + UMP  (cytosol_0)
   Genes: Brevinemataceae_MAG_01__testmultiplegenomes.RAST.CDS.578

9. Uridine 5'-monophosphate phosphohydrolase (rxn00708_c0), EC 3.1.3.5
   H2O + UMP → Phosphate + Uridine  (cytosol_0)
   Genes: Brevinemataceae_MAG_01__testmultiplegenomes.RAST.CDS.929 or Brevinemataceae_MAG_01__testmultiplegenomes.RAST.CDS.439

10. ATP UMP phosphotransferase (rxn00119_c0), EC 2.7.4.14, 2.7.4.22, 2.7.4.4
   ATP + H+ + UMP ⇌ ADP + UDP  (cytosol_0)
   Genes: Brevinemataceae_MAG_01__testmultiplegenomes.RAST.CDS.837

11. dUTP nucleotidohydrolase (rxn01519_c0), EC 3.6.1.19, 3.6.1.23
   H2O + dUTP → PPi + 2 H+ + dUMP  (cytosol_0)
   Genes: Brevinemataceae_MAG_01__testmultiplegenomes.RAST.CDS.647

12. 2 Deoxyuridine 5 monophosphate phosphohydrolase (rxn01521_c0), EC 3.1.3.5
   H2O + dUMP → Phosphate + Deoxyuridine  (cytosol_0)
   Genes: Brevinemataceae_MAG_01__testmultiplegenomes.RAST.CDS.439 or Brevinemataceae_MAG_01__testmultiplegenomes.RAST.CDS.439 or Brevinemataceae_MAG_01__testmultiplegenomes.RAST.CDS.929

13. ATP UDP phosphotransferase (rxn00117_c0), EC 2.7.4.6
   UDP + ATP → UTP + ADP  (cytosol_0)
   Genes: unknown gene

14. Uridine triphosphate pyrophosphohydrolase (rxn00463_c0), EC 3.6.1.19, 3.6.1.8
   H2O + UTP → PPi + 2 H+ + UMP  (cytosol_0)
   Genes: Brevinemataceae_MAG_01__testmultiplegenomes.RAST.CDS.198

15. UTP L glutamine amido ligase ADP forming (rxn00412_c0), EC 6.3.4.2
   H2O + ATP + L-Glutamine + UTP → ADP + Phosphate + L-Glutamate + CTP + 2 H+  (cytosol_0)
   Genes: Brevinemataceae_MAG_01__testmultiplegenomes.RAST.CDS.428

16. CTP diphosphohydrolase diphosphate forming (rxn00367_c0), EC 3.6.1.-, 3.6.1.65, 3.6.1.8
   H2O + CTP → PPi + CMP + 2 H+  (cytosol_0)
   Genes: Brevinemataceae_MAG_01__testmultiplegenomes.RAST.CDS.198

17. UTP:ammonia ligase(ADP-forming) (rxn00410_c0), EC 6.3.4.2
   ATP + NH3 + UTP → ADP + Phosphate + CTP + 2 H+  (cytosol_0)
   Genes: Brevinemataceae_MAG_01__testmultiplegenomes.RAST.CDS.428

18. ATP:CMP phosphotransferase (rxn00364_c0), EC 2.7.4.14, 2.7.4.25
   H+ + ATP + CMP → CDP + ADP  (cytosol_0)
   Genes: unknown gene

19. ATP CDP phosphotransferase (rxn00409_c0), EC 2.7.4.6
   CDP + ATP → ADP + CTP  (cytosol_0)
   Genes: unknown gene

20. ATP dTDP phosphotransferase (rxn01512_c0), EC 2.7.4.6
   dTDP + ATP → ADP + TTP  (cytosol_0)
   Genes: unknown gene

21. 2'-Deoxycytidine 5'-monophosphate phosphohydrolase (rxn01218_c0), EC 3.1.3.-, 3.1.3.5
   H2O + dCMP → Phosphate + Deoxycytidine  (cytosol_0)
   Genes: Brevinemataceae_MAG_01__testmultiplegenomes.RAST.CDS.439 or Brevinemataceae_MAG_01__testmultiplegenomes.RAST.CDS.929

22. ATP:deoxycitidine 5'-phosphotransferase (rxn01220_c0), EC 2.7.1.145, 2.7.1.74
   ATP + Deoxycytidine → dCMP + H+ + ADP  (cytosol_0)
   Genes: unknown gene

23. ATP dCMP phosphotransferase (rxn01219_c0), EC 2.7.4.14, 2.7.4.25
   H+ + dCMP + ATP → ADP + dCDP  (cytosol_0)
   Genes: unknown gene

24. ATP dCDP phosphotransferase (rxn01673_c0), EC 2.7.4.6
   dCDP + ATP → ADP + dCTP  (cytosol_0)
   Genes: unknown gene

Genes: Brevinemataceae_MAG_01__testmultiplegenomes.RAST.CDS.439, Brevinemataceae_MAG_01__testmultiplegenomes.RAST.CDS.929, Brevinemataceae_MAG_01__testmultiplegenomes.RAST.CDS.578, Brevinemataceae_MAG_01__testmultiplegenomes.RAST.CDS.580, Brevinemataceae_MAG_01__testmultiplegenomes.RAST.CDS.579, Brevinemataceae_MAG_01__testmultiplegenomes.RAST.CDS.198, Brevinemataceae_MAG_01__testmultiplegenomes.RAST.CDS.935, Brevinemataceae_MAG_01__testmultiplegenomes.RAST.CDS.408, Brevinemataceae_MAG_01__testmultiplegenomes.RAST.CDS.428, Brevinemataceae_MAG_01__testmultiplegenomes.RAST.CDS.575, Brevinemataceae_MAG_01__testmultiplegenomes.RAST.CDS.576, Brevinemataceae_MAG_01__testmultiplegenomes.RAST.CDS.577, Brevinemataceae_MAG_01__testmultiplegenomes.RAST.CDS.837, Brevinemataceae_MAG_01__testmultiplegenomes.RAST.CDS.647